Organism: Saccharomyces cerevisiae
Category: Metabolite Pathway / Metabolic

## Description
The biosynthesis of cardiolipin (CL) begins in the endoplasmic reticulum. Glycerone phosphate interacts with an NADPH resulting in the release of NADP and glycerol 3-phosphate. Glycerol 3-phosphate reacts with glycerol-3-phosphate O-acyltransferase resulting in the release of 1-acyl-sn-glycerol 3-phosphate (lysophosphatidic acid or LysoPA). The resulting compound reacts with an acyl-CoA via lysophosphatidate acyltransferase, resulting in the release of a phosphatidic acid (PA or 1,2-diacyl-sn-glycerol 3-phosphate). Phosphatidic acid is transported to the mitochondrial outer membrane. Once in, it gets transported into the mitochondrial inner membrane. The phosphatidic acid reacts with cytidine triphosphate through a phosphatidate cytidyltransferase resulting in the release of a CDP-diacylglycerol (CDP-DG). The resulting compound reacts with a glycerol 3-phosphate through a CDP-diacylglycerol-glycerol-3-phosphate 3-phosphatidyltransferase resulting in the release of cytidine monophosphate and phosphatidylglycerophosphate (PGP). PGP reacts with phosphatidylglycerophosphatase GEP4 resulting in the release of phosphatidylglycerol (PG). PG reacts with a CDP-DG through a cardiolipin synthase resulting in the release of CL and cytidine monophosphate. Cardiolipin remodelling begins with the removal of an acyl chain to form 1-monolysocardiolipin (1-MLCL) via the lipase Cld1p. This is followed by the enzyme Taz1p transferring an acyl chain from a phospholipid (e.g. phosphatidylcholine) to reform cardiolipin.

## Proteins
Glycerol-3-phosphate O-acyltransferase 2 (GPT2, P36148); Glycerol-3-phosphate O-acyltransferase 1 (SCT1, P32784); acyl-CoA:lyso-phospholipid acyltransferase (ALE1, Q08548); Probable 1-acyl-sn-glycerol-3-phosphate acyltransferase (SLC1, P33333); Lipase 4 (TGL4, P36165); Lysophosphatidic acid:oleoyl-CoA acyltransferase 1 (LOA1, Q06508); Lipase 5 (TGL5, Q12043); CDP-diacylglycerol--glycerol-3-phosphate 3-phosphatidyltransferase (PGS1, P25578); Phosphatidate cytidylyltransferase, mitochondrial (TAM41, P53230); Phosphatidylglycerophosphatase GEP4, mitochondrial (GEP4, P38812); Protein UPS1, mitochondrial (UPS1, Q05776); Mitochondrial distribution and morphology protein 34 (MDM34, P53083); Phosphatidate cytidylyltransferase (CDS1, P38221); Mitochondrial distribution and morphology protein 35 (MDM35, O60200); Maintenance of mitochondrial morphology protein 1 (MMM1, P41800); Mitochondrial distribution and morphology protein 10 (MDM10, P18409); Mitochondrial distribution and morphology protein 12 (MDM12, Q92328); Cardiolipin synthase (CMP-forming) (CRD1, Q07560); lipase Cldp1 (CENPK1137D_3078, N1P9W4); transacylase Taz1p (CENPK1137D_1833, N1NWI7)

## Metabolites
(2E)-Hexadecenoyl-CoA; 1-MLCL(0:0/16:0/16:0/16:0); 1-palmitoylglycerol 3-phosphate; 2-MLCL(16:0/16:0/16:0/0:0); CDP-DG(14:1(9Z)/15:1(11Z)); CDP-DG(20:1(13Z)/23:1(11Z)); CL(14:1(9Z)/15:1(11Z)/20:1(13Z)/23:1(11Z)); Coenzyme A; Cytidine monophosphate; Cytidine triphosphate; Glycerol 3-phosphate; Glycerone phosphate; Hydrogen Ion; NADP; NADPH; PA(14:1(9Z)/15:1(11Z)); PG(16:0/16:0); PGP(16:0/16:0); Palmityl-CoA; Phosphate; Pyrophosphate; Water

## Reactions
1. Hydrogen Ion + Glycerone phosphate + NADPH => NADP + Glycerol 3-phosphate
2. (2E)-Hexadecenoyl-CoA + Glycerol 3-phosphate => Coenzyme A + 1-palmitoylglycerol 3-phosphate; enzyme: Glycerol-3-phosphate O-acyltransferase (GPT2, SCT1)
3. Palmityl-CoA + 1-palmitoylglycerol 3-phosphate => Coenzyme A + PA(14:1(9Z)/15:1(11Z)); enzyme: oleoyl-CoA: lysophosphatidate acyltransferase (LOA1, ALE1, TGL4, SLC1, TGL5)
4. Transport: PA(14:1(9Z)/15:1(11Z)) [Mitochondrial Outer Membrane] => PA(14:1(9Z)/15:1(11Z)) [Inner Membrane]; transporter: Ups1/Mdm35p heterodimer (UPS1, MDM35)
5. Transport: PA(14:1(9Z)/15:1(11Z)) [Endoplasmic Reticulum] => PA(14:1(9Z)/15:1(11Z)) [Mitochondrial Outer Membrane]; transporter: ERMES COMPLEX (MMM1, MDM12, MDM10, MDM34)
6. Cytidine triphosphate + Hydrogen Ion + PA(14:1(9Z)/15:1(11Z)) => Pyrophosphate + CDP-DG(14:1(9Z)/15:1(11Z)); enzyme: Phosphatidate cytidylyltransferase (CDS1, TAM41); EC 2.7.7.41
7. Glycerol 3-phosphate + CDP-DG(14:1(9Z)/15:1(11Z)) => Cytidine monophosphate + PGP(16:0/16:0) + Hydrogen Ion; enzyme: CDP-diacylglycerol--glycerol-3-phosphate 3-phosphatidyltransferase (PGS1); EC 2.7.8.5
8. Water + PGP(16:0/16:0) => PG(16:0/16:0) + Phosphate; enzyme: Phosphatidylglycerophosphatase GEP4, mitochondrial (GEP4); EC 3.1.3.27
9. PG(16:0/16:0) + CDP-DG(20:1(13Z)/23:1(11Z)) => Cytidine monophosphate + Hydrogen Ion + CL(14:1(9Z)/15:1(11Z)/20:1(13Z)/23:1(11Z)); enzyme: Cardiolipin synthase (CMP-forming) (CRD1); EC 2.7.8.41
10. CL(14:1(9Z)/15:1(11Z)/20:1(13Z)/23:1(11Z)) => CL(14:1(9Z)/15:1(11Z)/20:1(13Z)/23:1(11Z)) (the change is not specified)
11. CL(14:1(9Z)/15:1(11Z)/20:1(13Z)/23:1(11Z)) => 1-MLCL(0:0/16:0/16:0/16:0); enzyme: lipase Cldp1 (CENPK1137D_3078)
12. 1-MLCL(0:0/16:0/16:0/16:0) => 2-MLCL(16:0/16:0/16:0/0:0)
13. 2-MLCL(16:0/16:0/16:0/0:0) => 2-MLCL(16:0/16:0/16:0/0:0) (the change is not specified)
14. 2-MLCL(16:0/16:0/16:0/0:0) => CL(14:1(9Z)/15:1(11Z)/20:1(13Z)/23:1(11Z)); enzyme: transacylase Taz1p (CENPK1137D_1833)

## References
PMID 8196651, PMID 7961476, PMID 15210723, PMID 7476212, PMID 8789261, PMID 9169874, PMID 11544256, PMID 8196765, PMID 24374639, PMID 7608137, PMID 1332308, PMID 8972579, PMID 8203164

Pathway: Cardiolipin Biosynthesis CL(14:1(9Z)/15:1(11Z)/20:1(13Z)/23:1(11Z)) (SMP0010040, PW010898)